One subsystem of Lactobacillus agilis strain UMNLA4 (Tjmoutinho/Lactobacillus), a genome-scale metabolic model of Ligilactobacillus agilis: 3 reactions and 6 genes.
The model file names no subsystems; reactions are grouped by the subsystem or pathway that their identifiers have in BiGG, VMH, KEGG or MetaCyc, so a group may be only a fragment of its pathway.

reaction | equation | compartment | EC | gene rule | PMID
ATP:acetate phosphotransferase | ATP + Acetate ⇌ ADP + Acetylphosphate | cytosol | 2.7.2.1, 2.7.2.15 | 1601_._18_._peg_._1316 or 1601_._18_._peg_._175 or 1601_._18_._peg_._2180 | -
acetyl-CoA:phosphate acetyltransferase | Phosphate + Acetyl-CoA ⇌ CoA + Acetylphosphate | cytosol | 2.3.1.8 | 1601_._18_._peg_._1964 | -
L-arginine:taurine amidinotransferase | L-Arginine + Taurine ⇌ Ornithine + Taurocyamine | cytosol | 2.1.4.1 | 1601_._18_._peg_._159 or 1601_._18_._peg_._1919 | -

Genes: 1601_._18_._peg_._1316, 1601_._18_._peg_._175, 1601_._18_._peg_._2180, 1601_._18_._peg_._159, 1601_._18_._peg_._1919, 1601_._18_._peg_._1964

Subsystem: Taurine and hypotaurine metabolism